Unassigned in Escherichia coli KTE55
Subsystem of AGORA2 Escherichia coli KTE55, a genome-scale metabolic model of Escherichia coli KTE55, version 2.01. It holds 5 reactions and 10 genes.

1. Propanoate:CoA ligase (AMP-forming) irreversible
   ATP + proton + Propionate => Propinol adenylate + Diphosphate  (cytosol)
   Genes: WP_000078225.1 or A1SI_RS23835

2. Propinol Adenylate:Coa Ligase (AMP-Forming) Ec:6.2.1.17 Ec:6.2.1.1
   Propinol adenylate + Coenzyme A <=> AMP + proton + Propanoyl-CoA  (cytosol)
   Genes: WP_000078225.1 or A1SI_RS23835
   MetaNetX MNXR5630

3. ATP:(R)-Glycerate 3-Phosphotransferase Ec:2.7.1.31
   ATP + D-glycerate => 3-Phospho-D-glycerate + ADP + proton  (cytosol)
   Genes: (A1SI_RS22135 or WP_001331490.1 or WP_000706587.1 or A1SI_RS18295) or (WP_001296097.1 or A1SI_RS08390 or A1SI_RS12635)
   MetaNetX MNXR2756

4. Isocitrate:NADP+ Oxidoreductase (Decarboxylating) Ec:1.1.1.42
   Isocitrate + Nicotinamide adenine dinucleotide phosphate <=> oxalatosuccinate(3-) + proton + Nicotinamide adenine dinucleotide phosphate - reduced  (cytosol)
   Genes: A1SI_RS15090
   KEGG R01899; MetaNetX MNXR105340

5. Oxalosuccinate:NADP+ Oxidoreductase (Decarboxylating) Ec:1.1.1.42
   oxalatosuccinate(3-) + proton => 2-Oxoglutarate + Carbon dioxide  (cytosol)
   Genes: A1SI_RS15090
   KEGG R00268; MetaNetX MNXR105305

Genes: A1SI_RS15090, WP_000078225.1, A1SI_RS23835, A1SI_RS22135, WP_001331490.1, WP_000706587.1, A1SI_RS18295, WP_001296097.1, A1SI_RS08390, A1SI_RS12635